gondoate biosynthesis (anaerobic) in Pseudomonas mandelii
Subsystem of Pseudomonas_mandelii (AuReMe/HoloInteract), a genome-scale metabolic model of Pseudomonas mandelii. It holds 4 reactions and 12 genes.

reaction | equation | compartment | EC | gene rule | PMID
3-oxoacyl-[acyl-carrier-protein] synthase | an oleoyl-[acp] + a malonyl-[acp] + H+ -> an (11Z)-3-oxo-icos-11-enoyl-[acp] + a soluble [acyl-carrier protein] + CO2 | cytosol | - | (K3369_RS08980) or (K3369_RS03045) or (K3369_RS04485) or (K3369_RS08450) or (K3369_RS23595) or (K3369_RS04475) | -
3-oxoacyl-ACP reductase FabG | an (11Z)-3-oxo-icos-11-enoyl-[acp] + NADPH + H+ -> a (3R,11Z)-3-hydroxy-icos-11-enoyl-[acp] + NADP+ | cytosol | - | (K3369_RS04230) or (K3369_RS03050) or (K3369_RS08970) | -
3-hydroxyacyl-[acyl-carrier-protein] dehydratase FabA | a (3R,11Z)-3-hydroxy-icos-11-enoyl-[acp] -> a (2E,11Z)-icosa-2,11-dienoyl-[acp] + H2O | cytosol | - | (K3369_RS06900) or (K3369_RS23590) | -
enoyl-ACP reductase FabI | a (2E,11Z)-icosa-2,11-dienoyl-[acp] + NADH + H+ -> a gondoyl-[acp] + NAD+ | cytosol | - | K3369_RS13975 | -